Pathway: Naphthalene degradation - Yersinia enterocolitica WA
KEGG pathway yew00626
Organism: Yersinia enterocolitica WA (Prokaryotes > Bacteria > Enterobacteria > Yersinia)
The steps and any description are KEGG's general ones. This genome's genes are matched to them by orthology.
Class: Metabolism > Xenobiotics biodegradation and metabolism

Reactions:
- 1-Hydroxymethylnaphthalene => 1-Naphthaldehyde. 1-Hydroxymethylnaphthalene + NAD+ <=> 1-Naphthaldehyde + NADH + H+ (R06917, EC 1.1.1.1). Catalysed by S-(hydroxymethyl)glutathione dehydrogenase / alcohol dehydrogenase: CH47_2172; acetaldehyde dehydrogenase / alcohol dehydrogenase: adhE (CH47_1667).
- (2-Naphthyl)methanol => 2-Naphthaldehyde. (2-Naphthyl)methanol + NAD+ <=> 2-Naphthaldehyde + NADH + H+ (R06927, EC 1.1.1.1). Catalysed by S-(hydroxymethyl)glutathione dehydrogenase / alcohol dehydrogenase: CH47_2172; acetaldehyde dehydrogenase / alcohol dehydrogenase: adhE.
